One subsystem of KBase model GCF_000967305.2, a genome-scale metabolic model of Alcaligenes faecalis: 18 reactions and 13 genes.
The model file names no subsystems; reactions are grouped by the subsystem or pathway that their identifiers have in BiGG, VMH, KEGG or MetaCyc, so a group may be only a fragment of its pathway.

- H2O + Phosphoenolpyruvate + D-Arabinose5-phosphate → Phosphate + 3-Deoxy-D-manno-octulosonate8-phosphate in the cytosol. phosphoenolpyruvate:D-arabinose-5-phosphate C-(1-carboxyvinyl)transferase (phosphate-hydrolysing, 2-carboxy-2-oxoethyl-forming) (EC 2.5.1.55, 4.1.2.16), encoded by kdsA [UZ73_RS03155].
- H2O + 3-Deoxy-D-manno-octulosonate8-phosphate → Phosphate + KDO in the cytosol. 3-Deoxy-D-manno-octulosonate-8-phosphate 8-phosphohydrolase (EC 3.1.3.45), encoded by UZ73_RS13155.
- CTP + KDO → PPi + H+ + CMP-KDO in the cytosol. CTP:3-deoxy-D-manno-octulosonate cytidylyltransferase (EC 2.7.7.38), encoded by kdsB [UZ73_RS16585].
- CMP-KDO + KDO-lipid IV(A) ⇌ CMP + H+ + kdo2-lipid iva in the cytosol. CMP-3-deoxy-D-manno-oct-2-ulosonate:(KDO)-lipid IVA 3-deoxy-D-manno-oct-2-ulosonate transferase (EC 2.4.99.13), encoded by UZ73_RS09445.
- kdo2-lipid iva + Dodecanoyl-ACP → Lauroyl-KDO2-lipid IV(A) + ACP in the cytosol. Endotoxin Synthesis (lauroyl transferase) (EC 2.3.1.-, 2.3.1.241), encoded by UZ73_RS08595 and UZ73_RS08590.
- Lauroyl-KDO2-lipid IV(A) + Myristoyl-ACP → kdo2-lipid a + ACP in the cytosol. Endotoxin Synthesis (myristoyl transferase) (EC 2.3.1.-), no gene assigned.
- CMP-KDO + Lipid IV(A) ⇌ CMP + H+ + KDO-lipid IV(A) in the cytosol. CMP-3-deoxy-D-manno-oct-2-ulosonate:lipid IVA 3-deoxy-D-manno-oct-2-ulosonate transferase (EC 2.4.99.12), encoded by UZ73_RS09445.
- UDP-N-acetylglucosamine + H+ + HMA → UDP-3-O-(beta-hydroxymyristoyl)-N-acetylglucosamine + ACP in the cytosol. (R)-3-Hydroxytetradecanoly-[acyl-carrier-protein]:UDP-N-acetyl-glucosamine 3-O-(3-hydroxytetradecanoyl)transferase (EC 2.3.1.129), encoded by lpxA [UZ73_RS00385].
- H2O + UDP-3-O-(beta-hydroxymyristoyl)-N-acetylglucosamine ⇌ Acetate + UDP-3-O-(beta-hydroxymyristoyl)-D-glucosamine in the cytosol. UDP-3-O-[(3R)-3-hydroxymyristoyl]-N-acetylglucosamine amidohydrolase (EC 3.5.1.108), encoded by lpxC [UZ73_RS06670].
- UDP-3-O-(beta-hydroxymyristoyl)-D-glucosamine + HMA → UDP-2,3-bis(3-hydroxytetradecanoyl)glucosamine + ACP in the cytosol. (3R)-3-hydroxymyristoyl-[acyl-carrier protein]:UDP-3-O-[(3R)-3-hydroxymyristoyl]-alpha-D-glucosamine N-acetyltransferase (EC 2.3.1.191), encoded by lpxD [UZ73_RS00395].
- UDP-2,3-bis(3-hydroxytetradecanoyl)glucosamine + Lipid X ⇌ UDP + Lipid A disaccharide in the cytosol. UDP-2,3-bis(3-hydroxytetradecanoyl)glucosamine:2,3-bis-(3-hydroxytetradecanoyl)-alpha-D-glucosaminyl-1-phosphate 2,3-bis(3-hydroxytetradecanoyl)-glucosaminyltransferase (EC 2.4.1.182), encoded by lpxB [UZ73_RS00380].
- ATP + Lipid A disaccharide ⇌ ADP + H+ + Lipid IV(A) in the cytosol. ATP:2,3,2',3'-tetrakis(3-hydroxytetradecanoyl)-D-glucosaminyl-beta-D-1,6-glucosaminyl-alpha-phosphate 4-O'-phosphotransferase (EC 2.7.1.130), encoded by lpxK [UZ73_RS16595].
- H2O + UDP-2,3-bis(3-hydroxytetradecanoyl)glucosamine → 2 H+ + UMP + Lipid X in the cytosol. UDP-2,3-bis[(3R)-3-hydroxymyristoyl]-alpha-D-glucosamine 2,3-bis[(3R)-3-hydroxymyristoyl]-beta-D-glucosaminyl 1-phosphate phosphohydrolase (EC 3.6.1.54), encoded by UZ73_RS05795.
- Sedoheptulose7-phosphate → D-Glycero-D-manno-heptose7-phosphate in the cytosol. D-glycero-beta-D-manno-heptose-7-phosphate aldose-ketose-isomerase (EC 5.3.1.28), no gene assigned.
- ATP + D-Glycero-D-manno-heptose7-phosphate → ADP + H+ + D-Glycero-D-manno-heptose1-7-bisphosphate in the cytosol. ATP:D-glycero-beta-D-manno-heptose 7-phosphate 1-phosphotransferase (EC 2.7.1.167), no gene assigned.
- H2O + D-Glycero-D-manno-heptose1-7-bisphosphate → Phosphate + D-Glycero-D-manno-heptose1-phosphate in the cytosol. D-glycero-beta-D-manno-heptose 1,7-bisphosphate 7-phosphohydrolase (EC 3.1.3.82), no gene assigned.
- ATP + D-Glycero-D-manno-heptose1-phosphate → PPi + ADP-D-glycero-D-manno-heptose in the cytosol. ATP:D-glycero-beta-D-manno-heptose 1-phosphate adenylyltransferase (EC 2.7.7.70), no gene assigned.
- ADP-D-glycero-D-manno-heptose ⇌ ADP-L-glycero-D-manno-heptose in the cytosol. ADP-D-glycero-D-manno-heptose 6-epimerase (EC 5.1.3.20), encoded by rfaD [UZ73_RS02350].

Genes: lpxK, kdsA, UZ73_RS13155, lpxB, lpxD, lpxC, kdsB, UZ73_RS08595, UZ73_RS08590, UZ73_RS09445, lpxA, UZ73_RS05795, rfaD

Subsystem: Lipopolysaccharide biosynthesis